Terpenoid backbone biosynthesis in an organism or community that the file does not name
Subsystem of ModelinRefCondition_pqh2 (SystemsBioinformatics/cbmpy), a genome-scale metabolic model of an organism or community that the file does not name. It holds 3 reactions.
The model file names no subsystems; reactions are grouped by the subsystem or pathway that their identifiers have in BiGG, VMH, KEGG or MetaCyc, so a group may be only a fragment of its pathway.

- NADPH + 2-C-methyl-D-erythritol 2,4-cyclodiphosphate → H2O + NADP+ + 1-hydroxy-2-methyl-2-(E)-butenyl 4-diphosphate in the cytosol. 2C-methyl-D-erythritol 2,4 cyclodiphosphate dehydratase, no gene assigned.
- H+ + NADPH + 1-hydroxy-2-methyl-2-(E)-butenyl 4-diphosphate → H2O + NADP+ + Isopentenyl diphosphate in the cytosol. 1-hydroxy-2-methyl-2-(E)-butenyl 4-diphosphate reductase (ipdp) (EC 1.17.1.2), no gene assigned.
- H+ + NADPH + 1-hydroxy-2-methyl-2-(E)-butenyl 4-diphosphate → H2O + NADP+ + Dimethylallyl diphosphate in the cytosol. 1-hydroxy-2-methyl-2-(E)-butenyl 4-diphosphate reductase (dmpp) (EC 1.17.1.2), no gene assigned.